Mus musculus (SchroederLabWSU/ecMMU1868-TPS): Tyrosine metabolism (part 2 of 2)
Organism: Mus musculus
202 reactions and 51 genes.

reaction | equation | compartment | EC | gene rule | PMID
RE1925C_REV: RE1925 (reversible) | N-Methylsalsolinol + H2O + 0.912804 prot_standard -> 3-Methoxytyramine + Acetaldehyde | cytoplasm | - | - | -
RE1918C: RE1918 | Acetaldehyde + Dopamine + 0.912804 prot_standard -> (-)-Salsolinol + H2O | cytoplasm | - | - | -
RE1918C_REV: RE1918 (reversible) | (-)-Salsolinol + H2O + 0.912804 prot_standard -> Acetaldehyde + Dopamine | cytoplasm | - | - | -
DOPASULT: Dopamine Sulfotransferase | Dopamine + 3'-Phosphoadenylyl Sulfate + 12.347 prot_D3Z2P8 -> Dopamine 3-O-Sulfate + H+ + Adenosine 3,5-Bismonophosphate | cytoplasm | 2.8.2.1 | Sult1a1 | -
DOPASULT4: Dopamine 4-O-Sulfotransferase | Dopamine + 3'-Phosphoadenylyl Sulfate + 12.347 prot_D3Z2P8 -> Dopamine 4-O-Sulphate + H+ + Adenosine 3,5-Bismonophosphate | cytoplasm | - | Sult1a1 | -
RE1919C: RE1919 | Dopamine + 0.912804 prot_standard + Pyruvate -> Salsolinol 1-Carboxylate + H2O | cytoplasm | - | - | -
RE1919C_REV: RE1919 (reversible) | Salsolinol 1-Carboxylate + H2O + 0.912804 prot_standard -> Dopamine + Pyruvate | cytoplasm | - | - | -
RE3095C_EXP_1: Peroxidase | Dopamine + Hydrogen Peroxide + 0.147511 prot_G3UXW8 -> Dopamine O-Quinone + 2 H2O | cytoplasm | - | Tpo | -
DOPACCL: Dopamine O-Quinone Cyclization | Dopamine O-Quinone + 0.912804 prot_standard -> Leukoaminochrome + H+ | cytoplasm | - | - | -
LACROX: Leukoaminochrome Autoxidation | Leukoaminochrome + Oxygen + 0.912804 prot_standard -> 2,3-Dihydro-1H-Indole-5,6-Dione + Hydrogen Peroxide | cytoplasm | - | - | -
DACGST: 2, 3-Dihydro-1H-Indole-5, 6-Dione Glutathione Conjugation | 2,3-Dihydro-1H-Indole-5,6-Dione + Reduced Glutathione + 0.267167 prot_D3YVP5 -> 4-S-Glutathionyl-5,6-Dihydroxyindoline | cytoplasm | - | Gstm7 | -
DACGST_REV: 2, 3-Dihydro-1H-Indole-5, 6-Dione Glutathione Conjugation (reversible) | 4-S-Glutathionyl-5,6-Dihydroxyindoline + 0.00305033 prot_D3YVP5 -> 2,3-Dihydro-1H-Indole-5,6-Dione + Reduced Glutathione | cytoplasm | - | Gstm7 | -
DACT: 2, 3-Dihydro-1H-Indole-5, 6-Dione Tautomerization | 2,3-Dihydro-1H-Indole-5,6-Dione + 0.912804 prot_standard -> Dopaminochrome | cytoplasm | - | - | -
DACT_REV: 2, 3-Dihydro-1H-Indole-5, 6-Dione Tautomerization (reversible) | Dopaminochrome + 0.912804 prot_standard -> 2,3-Dihydro-1H-Indole-5,6-Dione | cytoplasm | - | - | -
NADPQNOXR: Dt-Diaphorase: NADP Quinone Oxireductase | 2,3-Dihydro-1H-Indole-5,6-Dione + H+ + NADPH + 0.00560626 prot_Q542Y0 -> Leukoaminochrome + NADP+ | cytoplasm | - | Nqo1 | -
NADQNOXR: Dt-Diaphorase: NAD Quinone Oxireductase | 2,3-Dihydro-1H-Indole-5,6-Dione + H+ + NADH + 0.00560626 prot_Q542Y0 -> Leukoaminochrome + NAD+ | cytoplasm | - | Nqo1 | -
TYRDHINDOX: Tyrosinase: 5, 6-Dihydroxyindole Oxygen Oxidoreductase | 2 Dopaminochrome + Oxygen + 0.000486162 prot_Q99NK7 -> 2 H2O + 2 Indole-5,6-Quinone | cytoplasm | - | Tyr | -
RE1916C: Glutathione Transferase | L-Dopaquinone + Reduced Glutathione + 0.912804 prot_standard -> 5-S-Glutathionyl-L-Dopa | cytoplasm | - | - | -
RE1916C_REV: Glutathione Transferase (reversible) | 5-S-Glutathionyl-L-Dopa + 0.912804 prot_standard -> L-Dopaquinone + Reduced Glutathione | cytoplasm | - | - | -
DOPAQNISO1: Dopaquinone isomerase 1 | L-Dopaquinone + 0.912804 prot_standard -> 2-Carboxy-2,3-Dihydro-5,6-Dihydroxyindole + H+ | cytoplasm | - | - | -
DOPACHRMISO: L-dopachrome isomerase 1 | 2 2-Carboxy-2,3-Dihydro-5,6-Dihydroxyindole + Oxygen + 0.000486162 prot_Q99NK7 -> 2 L-Dopachromate + 2 H2O | cytoplasm | - | Tyr | -
DCT: Dopachrome tautomerase | L-Dopachromate + 0.830011 prot_P29812 -> 5,6-Dihydroxyindole-2-Carboxylate | cytoplasm | 5.3.3.12 | Dct | -
DCT_REV: Dopachrome tautomerase (reversible) | 5,6-Dihydroxyindole-2-Carboxylate + 55.0009 prot_P29812 -> L-Dopachromate | cytoplasm | 5.3.3.12 | Dct | -
DOPACHRMDC: L-Dopachrome Decarboxylation | L-Dopachromate + H+ + 0.912804 prot_standard -> Dopaminochrome + CO2 | cytoplasm | - | - | -
RE3198C: RE3198 | L-Dopachromate + H+ + NADH + 0.912804 prot_standard -> 2-Carboxy-2,3-Dihydro-5,6-Dihydroxyindole + NAD+ | cytoplasm | - | - | -
DOPAQNISO1_REV: Dopaquinone isomerase 1 (reversible) | 2-Carboxy-2,3-Dihydro-5,6-Dihydroxyindole + H+ + 0.912804 prot_standard -> L-Dopaquinone | cytoplasm | - | - | -
RE1915C | L-Cysteine + L-Dopaquinone + 0.912804 prot_standard -> 5-S-Cysteinyldopa | cytoplasm | - | - | -
RE1915C_REV: RE1915C (reversible) | 5-S-Cysteinyldopa + 0.912804 prot_standard -> L-Cysteine + L-Dopaquinone | cytoplasm | - | - | -
DOPAOQCYS: Dopamine-O-Quinone Cysteine Addition | Dopamine O-Quinone + L-Cysteine + 0.912804 prot_standard -> 5-S-Cysteinyldopamine | cytoplasm | - | - | -
RE3198C_REV: RE3198 (reversible) | 2-Carboxy-2,3-Dihydro-5,6-Dihydroxyindole + NAD+ + 0.912804 prot_standard -> L-Dopachromate + H+ + NADH | cytoplasm | - | - | -
RE3201C: Tyrosinase | 5,6-Dihydroxyindole-2-Carboxylate + Oxygen + 0.912804 prot_standard -> 5,6-Indolequinone-2-Carboxylate + Hydrogen Peroxide | cytoplasm | - | - | -
TYRASE | 5,6-Dihydroxyindole-2-Carboxylate + 38.5649 prot_A2ADJ6 -> Melanin | cytoplasm | - | Tyrp1 | -
RE2296C: Glutathione Transferase | Dopamine O-Quinone + Reduced Glutathione + 0.912804 prot_standard -> 5-S-Glutathionyl-Dopamine | cytoplasm | - | - | -
RE2296C_REV: Glutathione Transferase (reversible) | 5-S-Glutathionyl-Dopamine + 0.912804 prot_standard -> Dopamine O-Quinone + Reduced Glutathione | cytoplasm | - | - | -
RE3095C_EXP_2: Peroxidase | Dopamine + Hydrogen Peroxide + 0.00770058 prot_A0A0A6YXQ7 -> Dopamine O-Quinone + 2 H2O | cytoplasm | - | Prdx6 | -
TYRDOPOX: Tyrosinase: Dopamine Oxidation | 2 Dopamine + Oxygen + 0.000486162 prot_Q99NK7 -> 2 Dopamine O-Quinone + 2 H2O | cytoplasm | - | Tyr | -
UDPG3DOPA_EXP_1: Dopamine 3-O-Glucuronidation | Dopamine + 26.8211 prot_D6RFA4 + 223.978 prot_Q6ZQ11 + Uridine-5'-Diphosphate-Glucuronate -> Dopamine-3-O-Glucuronide + H+ + Uridine Diphosphate | cytoplasm | - | Chpf and Chsy1 | -
UDPG3DOPA_EXP_2: Dopamine 3-O-Glucuronidation | Dopamine + 245.341 prot_Q5DTK1 + Uridine-5'-Diphosphate-Glucuronate -> Dopamine-3-O-Glucuronide + H+ + Uridine Diphosphate | cytoplasm | - | Chsy3 | -
UDPG3DOPA_EXP_3: Dopamine 3-O-Glucuronidation | Dopamine + 33.7599 prot_Q8C1F4 + Uridine-5'-Diphosphate-Glucuronate -> Dopamine-3-O-Glucuronide + H+ + Uridine Diphosphate | cytoplasm | - | Csgalnact2 | -
UDPG3DOPA_EXP_4: Dopamine 3-O-Glucuronidation | Dopamine + 3.53782 prot_Q8BJQ9 + Uridine-5'-Diphosphate-Glucuronate -> Dopamine-3-O-Glucuronide + H+ + Uridine Diphosphate | cytoplasm | - | Csgalnact1 | -
UDPG4DOPA_EXP_1: Dopamine 4-O-Glucuronidation | Dopamine + 26.8211 prot_D6RFA4 + 223.978 prot_Q6ZQ11 + Uridine-5'-Diphosphate-Glucuronate -> Dopamine-4-O-Glucuronide + H+ + Uridine Diphosphate | cytoplasm | - | Chpf and Chsy1 | -
UDPG4DOPA_EXP_2: Dopamine 4-O-Glucuronidation | Dopamine + 245.341 prot_Q5DTK1 + Uridine-5'-Diphosphate-Glucuronate -> Dopamine-4-O-Glucuronide + H+ + Uridine Diphosphate | cytoplasm | - | Chsy3 | -
UDPG4DOPA_EXP_3: Dopamine 4-O-Glucuronidation | Dopamine + 33.7599 prot_Q8C1F4 + Uridine-5'-Diphosphate-Glucuronate -> Dopamine-4-O-Glucuronide + H+ + Uridine Diphosphate | cytoplasm | - | Csgalnact2 | -
UDPG4DOPA_EXP_4: Dopamine 4-O-Glucuronidation | Dopamine + 3.53782 prot_Q8BJQ9 + Uridine-5'-Diphosphate-Glucuronate -> Dopamine-4-O-Glucuronide + H+ + Uridine Diphosphate | cytoplasm | - | Csgalnact1 | -
RE1921C: Aromatic-L-Amino-Acid Decarboxylase | Salsolinol 1-Carboxylate + 0.912804 prot_standard -> 1,2-Dehydrosalsolinol + CO2 | cytoplasm | - | - | -
RE1921C_REV: Aromatic-L-Amino-Acid Decarboxylase (reversible) | 1,2-Dehydrosalsolinol + CO2 + 0.912804 prot_standard -> Salsolinol 1-Carboxylate | cytoplasm | - | - | -
RE1923C: Catechol O-Methyltransferase | (-)-Salsolinol + S-Adenosyl-L-Methionine + 0.912804 prot_standard -> N-Methylsalsolinol + S-Adenosyl-L-Homocysteine + H+ | cytoplasm | - | - | -
SFGTHi: S-Formylglutathione hydralase | S-Formylglutathionate + H2O + 0.0702754 prot_H3BJL6 -> Formate + Reduced Glutathione + H+ | cytoplasm | 3.1.2.12 | Esd | -
MAOX_EXP_2: Methylamine:oxygen oxidoreductase (deaminating) (copper-containing) | H2O + Methylammonium + Oxygen + 11.9817 prot_A0A0N4SUP5 -> Formaldehyde + Hydrogen Peroxide + Ammonium | cytoplasm | 1.4.3.21, 1.4.3.6 | Aoc1 | -
MAOX_EXP_3: Methylamine:oxygen oxidoreductase (deaminating) (copper-containing) | H2O + Methylammonium + Oxygen + 3.75912 prot_A2A4I9 -> Formaldehyde + Hydrogen Peroxide + Ammonium | cytoplasm | 1.4.3.21, 1.4.3.6 | Aoc2 | -
41R1H2MAE12BOOX_EXP_2: 4-[(1R)-1-Hydroxy-2-(methylamino)ethyl]-1,2-benzenediol:oxygen oxidoreductase(deaminating)(flavin-containing) | Adrenaline + H2O + Oxygen + 6.57788 prot_E9Q3X6 -> 3,4-Dihydroxymandelaldehyde + Hydrogen Peroxide + Methylammonium | cytoplasm | 1.4.3.4 | Maob | -
SALMCOM2: S-Adenosyl-L-methionine:catechol O-methyltransferase | Adrenaline + S-Adenosyl-L-Methionine + 5.29641 prot_Q8BIG7 -> S-Adenosyl-L-Homocysteine + H+ + Metanephrine | cytoplasm | 2.1.1.6 | Comtd1 | -
TYMSULT: Tyramine Sulfotransferase | 3'-Phosphoadenylyl Sulfate + 7.28699 prot_D3Z2P8 + Tyramine -> H+ + Adenosine 3,5-Bismonophosphate + Tyramine O-Sulfate | cytoplasm | - | Sult1a1 | -
TYROXDAc_EXP_1: Tyramine:oxygen oxidoreductase(deaminating)(flavin-containing) (cytosol) | H2O + Oxygen + 4.95365 prot_Q3TPD9 + Tyramine -> (4-Hydroxyphenyl)Acetaldehyde + Hydrogen Peroxide + Ammonium | cytoplasm | 1.4.3.21, 1.4.3.22, 1.4.3.4, 1.4.9.2, 1.4.99.4 | Maoa | -
4HOXPACDOX_NADP_EXP_1: 4HOXPACDOX LPAREN NADP RPAREN | (4-Hydroxyphenyl)Acetaldehyde + H2O + NADP+ + 0.573932 prot_A0A087WS45 -> 4-Hydroxyphenylacetate + 2 H+ + NADPH | cytoplasm | 1.2.1.5 | Aldh3b3 | -
4HOXPACDOX_NADP_REV_EXP_1: 4HOXPACDOX LPAREN NADP RPAREN (reversible) | 4-Hydroxyphenylacetate + 2 H+ + NADPH + 0.204497 prot_A0A087WS45 -> (4-Hydroxyphenyl)Acetaldehyde + H2O + NADP+ | cytoplasm | 1.2.1.5 | Aldh3b3 | -
4HOXPACDOX_NADP_EXP_2: 4HOXPACDOX LPAREN NADP RPAREN | (4-Hydroxyphenyl)Acetaldehyde + H2O + NADP+ + 0.218037 prot_E9Q3E1 -> 4-Hydroxyphenylacetate + 2 H+ + NADPH | cytoplasm | 1.2.1.5 | Aldh3b2 | -
4HOXPACDOX_NADP_REV_EXP_2: 4HOXPACDOX LPAREN NADP RPAREN (reversible) | 4-Hydroxyphenylacetate + 2 H+ + NADPH + 0.218037 prot_E9Q3E1 -> (4-Hydroxyphenyl)Acetaldehyde + H2O + NADP+ | cytoplasm | 1.2.1.5 | Aldh3b2 | -
4HOXPACDOX_NADP_EXP_3: 4HOXPACDOX LPAREN NADP RPAREN | (4-Hydroxyphenyl)Acetaldehyde + H2O + NADP+ + 3.24983 prot_Q3UIA4 -> 4-Hydroxyphenylacetate + 2 H+ + NADPH | cytoplasm | 1.2.1.5 | Aldh1a3 | -
4HOXPACDOX_NADP_REV_EXP_3: 4HOXPACDOX LPAREN NADP RPAREN (reversible) | 4-Hydroxyphenylacetate + 2 H+ + NADPH + 3.24983 prot_Q3UIA4 -> (4-Hydroxyphenyl)Acetaldehyde + H2O + NADP+ | cytoplasm | 1.2.1.5 | Aldh1a3 | -
4HOXPACDOX_NADP_EXP_4: 4HOXPACDOX LPAREN NADP RPAREN | (4-Hydroxyphenyl)Acetaldehyde + H2O + NADP+ + 1.15226 prot_Q3TX25 -> 4-Hydroxyphenylacetate + 2 H+ + NADPH | cytoplasm | 1.2.1.5 | Aldh3b1 | -
4HOXPACDOX_NADP_REV_EXP_4: 4HOXPACDOX LPAREN NADP RPAREN (reversible) | 4-Hydroxyphenylacetate + 2 H+ + NADPH + 0.553057 prot_Q3TX25 -> (4-Hydroxyphenyl)Acetaldehyde + H2O + NADP+ | cytoplasm | 1.2.1.5 | Aldh3b1 | -
4HOXPACDOX_NADP_EXP_5: 4HOXPACDOX LPAREN NADP RPAREN | (4-Hydroxyphenyl)Acetaldehyde + H2O + NADP+ + 0.610344 prot_B7ZN13 -> 4-Hydroxyphenylacetate + 2 H+ + NADPH | cytoplasm | 1.2.1.5 | Aldh3a1 | -
4HOXPACDOX_NADP_REV_EXP_5: 4HOXPACDOX LPAREN NADP RPAREN (reversible) | 4-Hydroxyphenylacetate + 2 H+ + NADPH + 0.4562 prot_B7ZN13 -> (4-Hydroxyphenyl)Acetaldehyde + H2O + NADP+ | cytoplasm | 1.2.1.5 | Aldh3a1 | -
TYROXDAc_EXP_2: Tyramine:oxygen oxidoreductase(deaminating)(flavin-containing) (cytosol) | H2O + Oxygen + 0.161176 prot_E9Q3X6 + Tyramine -> (4-Hydroxyphenyl)Acetaldehyde + Hydrogen Peroxide + Ammonium | cytoplasm | 1.4.3.21, 1.4.3.22, 1.4.3.4, 1.4.9.2, 1.4.99.4 | Maob | -
34HPPOR: 4 Hydroxyphenylpyruvateoxygen oxidoreductase | 3-(4-Hydroxyphenyl)Pyruvate + Oxygen + 2.2702 prot_D3Z1U3 -> CO2 + Homogentisate | cytoplasm | 1.13.11.27 | Hpd | -
HGNTOR: Homogentisateoxygen 1 2 oxidoreductase  decyclizing | Homogentisate + Oxygen + 0.215829 prot_O09173 -> 4-Maleylacetoacetate + H+ | cytoplasm | 1.13.11.5 | Hgd | -
MACACI: Maleylacetoacetate isomerase | 4-Maleylacetoacetate + 262.318 prot_Q9JJA0 -> 4-Fumarylacetoacetate | cytoplasm | 5.2.1.2 | Gstz1 | -
FUMAC: Fumarylacetoacetase | 4-Fumarylacetoacetate + H2O + 208.349 prot_P35505 -> Acetoacetate + Fumarate + H+ | cytoplasm | 3.7.1.2 | Fah | -
SUCACETATc: Alternative Route for Formation of Succinylacetone, from Fumarylacetoacetate | 4-Fumarylacetoacetate + H+ + NADH + 0.912804 prot_standard -> NAD+ + Succinyl-Acetoacetate | cytoplasm | - | - | -
SUCACETOc: Alternative Route for Formation of Succinylacetone, from Succinyl-Acetoacetate | H+ + 0.912804 prot_standard + Succinyl-Acetoacetate -> CO2 + Succinylacetone | cytoplasm | - | - | -
SUCACETATALTc: Alternative Route for Formation of Succinylacetone, from Maleylacetoacetate | 4-Maleylacetoacetate + H+ + NADH + 0.912804 prot_standard -> NAD+ + Succinyl-Acetoacetate | cytoplasm | - | - | -
HMR_4702: HMR 4702 | H+ + Homogentisate + Oxygen + 0.912804 prot_standard -> Gentisate Aldehyde + CO2 + H2O | cytoplasm | - | - | -
3HLYTCL: 3-Hydroxy-L-tyrosine carboxy-lyase | L-Dopa + H+ + 0.486477 prot_O35958 -> CO2 + Dopamine | cytoplasm | 4.1.1.28 | Ddc | -
ACTYRm: Acetylation of Tyrosine | Acetyl Coenzyme A [mitochondrion] + 0.912804 prot_standard [cytoplasm] + L-Tyrosine [mitochondrion] -> N-Acetyl-Tyrosine [mitochondrion] + CoA [mitochondrion] + H+ [mitochondrion] | several | - | - | -
CYSGLYPTASEe_1: Cysteinylglycine Dipeptidase | 5-S-Cysteinylglycine Dopa [extracellular] + H2O [extracellular] + 0.912804 prot_standard [cytoplasm] -> 5-S-Cysteinyldopa [extracellular] + Glycine [extracellular] | several | - | - | -
GGTe_1: Gamma-Glutamyltransferase | 5-S-Glutathionyl-L-Dopa [extracellular] + H2O [extracellular] + 0.00155933 prot_A0A087WNR3 [cytoplasm] -> 5-S-Cysteinylglycine Dopa [extracellular] + L-Glutamate [extracellular] | several | - | Ggt5 | -
GGTe_1_REV: Gamma-Glutamyltransferase (reversible) | 5-S-Cysteinylglycine Dopa [extracellular] + L-Glutamate [extracellular] + 0.00155933 prot_A0A087WNR3 [cytoplasm] -> 5-S-Glutathionyl-L-Dopa [extracellular] + H2O [extracellular] | several | - | Ggt5 | -
IDHPOXOX2b: Iodide:hydrogen-peroxide oxidoreductase 2 | 3-Iodo-L-Tyrosine + Iodine + 1.85907 prot_G3UXW8 -> 3,5-Diiodo-L-Tyrosine + H+ + Iodide | cytoplasm | 1.11.1.8 | Tpo | -
IDHPOXOX3: Iodide:hydrogen-peroxide oxidoreductase 3 | 3,5-Diiodo-L-Tyrosine + 3-Iodo-L-Tyrosine + Hydrogen Peroxide + 1.85907 prot_G3UXW8 -> 2-Aminoacrylic Acid + 2 H2O + 3,3,5-Triiodo-L-Thyronine | cytoplasm | 1.11.1.8 | Tpo | -
TRIODTHYSULT: Triiodothyronine Sulfotransferase | 3'-Phosphoadenylyl Sulfate + 27.6475 prot_D3Z2P8 + 3,3,5-Triiodo-L-Thyronine -> H+ + Adenosine 3,5-Bismonophosphate + Triiodothyronine Sulfate | cytoplasm | 2.8.2.1 | Sult1a1 | -
IDHPOXOX4: Iodide:hydrogen-peroxide oxidoreductase 4 | 2 3,5-Diiodo-L-Tyrosine + Hydrogen Peroxide + 3.38198 prot_G3UXW8 -> 2-Aminoacrylic Acid + 2 H2O + L-Thyroxine | cytoplasm | 1.11.1.8 | Tpo | -
THYPX: Thyroid peroxidase | Hydrogen Peroxide + 2 H+ + 2 Iodide + 0.542408 prot_G3UXW8 -> 2 H2O + Iodine | cytoplasm | 1.11.1.8 | Tpo | -
IDHPOXOXb: Iodide:hydrogen-peroxide oxidoreductase | Iodine + 0.514207 prot_G3UXW8 + L-Tyrosine -> 3-Iodo-L-Tyrosine + H+ + Iodide | cytoplasm | 1.11.1.8 | Tpo | -
RE0908C: Steryl-Sulfatase | 3,3-Diiodo-L-Thyronine 4-O-Sulfate + H2O + 0.912804 prot_standard -> 3,3-Diiodo-L-Thyronine + H+ + Sulfate | cytoplasm | - | - | -
RE0908C_REV: Steryl-Sulfatase (reversible) | 3,3-Diiodo-L-Thyronine + H+ + 0.912804 prot_standard + Sulfate -> 3,3-Diiodo-L-Thyronine 4-O-Sulfate + H2O | cytoplasm | - | - | -
RE0912C_EXP_1: RE0912 | 3,3-Diiodo-L-Thyronine + 3'-Phosphoadenylyl Sulfate + 0.697273 prot_Q8BQV8 -> 3,3-Diiodo-L-Thyronine 4-O-Sulfate + H+ + Adenosine 3,5-Bismonophosphate | cytoplasm | - | Sult4a1 | -
RE0912C_EXP_2: RE0912 | 3,3-Diiodo-L-Thyronine + 3'-Phosphoadenylyl Sulfate + 27.6475 prot_D3Z2P8 -> 3,3-Diiodo-L-Thyronine 4-O-Sulfate + H+ + Adenosine 3,5-Bismonophosphate | cytoplasm | - | Sult1a1 | -
RE0916C_REV: Steryl-Sulfatase (reversible) | 3,5-Diiodo-L-Thyronine + H+ + 0.912804 prot_standard + Sulfate -> 3,5-Diiodo-L-Thyronine 4-O-Sulfate + H2O | cytoplasm | - | - | -
RE0916C: Steryl-Sulfatase | 3,5-Diiodo-L-Thyronine 4-O-Sulfate + H2O + 0.912804 prot_standard -> 3,5-Diiodo-L-Thyronine + H+ + Sulfate | cytoplasm | - | - | -
RE0918C_REV: Steryl-Sulfatase (reversible) | 3-Monoiodo-L-Thyronine + H+ + 0.912804 prot_standard + Sulfate -> 3-Monoiodo-L-Thyronine 4-O-Sulfate + H2O | cytoplasm | - | - | -
RE0918C: Steryl-Sulfatase | 3-Monoiodo-L-Thyronine 4-O-Sulfate + H2O + 0.912804 prot_standard -> 3-Monoiodo-L-Thyronine + H+ + Sulfate | cytoplasm | - | - | -
RE2122C: Catechol O-Methyltransferase | L-Dopa + S-Adenosyl-L-Methionine + 0.912804 prot_standard -> 3-O-Methyldopa + S-Adenosyl-L-Homocysteine + H+ | cytoplasm | - | - | -
VANILPYRc_EXP_1: Formation of Vanilpyruvic Acid from Vanilalanine | 3-O-Methyldopa + 2-Oxoglutarate + 0.0901029 prot_Q8QZR5 -> L-Glutamate + Vanilpyruvic Acid | cytoplasm | - | Gpt | -
TYRTA_REV_EXP_1: Tyrosine transaminase (reversible) | 3-(4-Hydroxyphenyl)Pyruvate + L-Glutamate + 0.0191741 prot_P05201 -> 2-Oxoglutarate + L-Tyrosine | cytoplasm | 2.6.1.1, 2.6.1.5, 2.6.1.57, 2.6.1.9 | Got1 | -
TYRTA_EXP_1: Tyrosine transaminase | 2-Oxoglutarate + 0.0398965 prot_P05201 + L-Tyrosine -> 3-(4-Hydroxyphenyl)Pyruvate + L-Glutamate | cytoplasm | 2.6.1.1, 2.6.1.5, 2.6.1.57, 2.6.1.9 | Got1 | -
TYRTA_REV_EXP_2: Tyrosine transaminase (reversible) | 3-(4-Hydroxyphenyl)Pyruvate + L-Glutamate + 1.58089 prot_D3Z307 -> 2-Oxoglutarate + L-Tyrosine | cytoplasm | 2.6.1.1, 2.6.1.5, 2.6.1.57, 2.6.1.9 | Tat | -
TYRTA_EXP_2: Tyrosine transaminase | 2-Oxoglutarate + 2.16673 prot_D3Z307 + L-Tyrosine -> 3-(4-Hydroxyphenyl)Pyruvate + L-Glutamate | cytoplasm | 2.6.1.1, 2.6.1.5, 2.6.1.57, 2.6.1.9 | Tat | -
VANILPYRc_REV_EXP_1: Formation of Vanilpyruvic Acid from Vanilalanine (reversible) | L-Glutamate + 0.112629 prot_Q8QZR5 + Vanilpyruvic Acid -> 3-O-Methyldopa + 2-Oxoglutarate | cytoplasm | - | Gpt | -
VANILPYRc_EXP_2: Formation of Vanilpyruvic Acid from Vanilalanine | 3-O-Methyldopa + 2-Oxoglutarate + 0.0946797 prot_Q8BGT5 -> L-Glutamate + Vanilpyruvic Acid | cytoplasm | - | Gpt2 | -
VANILPYRc_REV_EXP_2: Formation of Vanilpyruvic Acid from Vanilalanine (reversible) | L-Glutamate + 0.11835 prot_Q8BGT5 + Vanilpyruvic Acid -> 3-O-Methyldopa + 2-Oxoglutarate | cytoplasm | - | Gpt2 | -
VANILLACc: Formation of Vanil-Lactate | H+ + NADH + 0.912804 prot_standard + Vanilpyruvic Acid -> NAD+ + Vanil-Lactate | cytoplasm | - | - | -
VANILLACc_REV: Formation of Vanil-Lactate (reversible) | NAD+ + 0.912804 prot_standard + Vanil-Lactate -> H+ + NADH + Vanilpyruvic Acid | cytoplasm | - | - | -
TYR3MO2: Tyrosine 3-monooxygenase | Oxygen + 4.67075 prot_P24529 + 5,6,7,8-Tetrahydrobiopterin + L-Tyrosine -> L-Dopa + 4A-Hydroxytetrahydrobiopterin | cytoplasm | - | Th | -
TYRDOPO3: Tyrosine:dopa oxidase (dopaquinone producing 2) | 2 L-Dopa + Oxygen + 0.000486162 prot_Q99NK7 -> 2 L-Dopaquinone + 2 H2O | cytoplasm | 1.14.18.1 | Tyr | -
TYRCBOX: L-Tyrosine carboxy-lyase | H+ + 6.32421 prot_O35958 + L-Tyrosine -> CO2 + Tyramine | cytoplasm | 4.1.1.25, 4.1.1.28 | Ddc | -
TYRDOPO: Tyrosine:dopa oxidase | Oxygen + 0.000486162 prot_Q99NK7 + 2 L-Tyrosine -> 2 L-Dopa | cytoplasm | 1.14.18.1 | Tyr | -
TYRTAim_EXP_1: Tyrosine transaminase  irreversible  mitochondrial | 3-(4-Hydroxyphenyl)Pyruvate [mitochondrion] + L-Glutamate [mitochondrion] + 1.58089 prot_D3Z307 [cytoplasm] -> 2-Oxoglutarate [mitochondrion] + L-Tyrosine [mitochondrion] | several | 2.6.1.1, 2.6.1.5, 2.6.1.57, 2.6.1.9 | Tat | -
TYRTAim_REV_EXP_1: Tyrosine transaminase  irreversible  mitochondrial (reversible) | 2-Oxoglutarate [mitochondrion] + 2.16673 prot_D3Z307 [cytoplasm] + L-Tyrosine [mitochondrion] -> 3-(4-Hydroxyphenyl)Pyruvate [mitochondrion] + L-Glutamate [mitochondrion] | several | 2.6.1.1, 2.6.1.5, 2.6.1.57, 2.6.1.9 | Tat | -
TYRTAim_EXP_2: Tyrosine transaminase  irreversible  mitochondrial | 3-(4-Hydroxyphenyl)Pyruvate [mitochondrion] + L-Glutamate [mitochondrion] + 0.0196563 prot_P05202 [cytoplasm] -> 2-Oxoglutarate [mitochondrion] + L-Tyrosine [mitochondrion] | several | 2.6.1.1, 2.6.1.5, 2.6.1.57, 2.6.1.9 | Got2 | -
TYRTAim_REV_EXP_2: Tyrosine transaminase  irreversible  mitochondrial (reversible) | 2-Oxoglutarate [mitochondrion] + 12.7861 prot_P05202 [cytoplasm] + L-Tyrosine [mitochondrion] -> 3-(4-Hydroxyphenyl)Pyruvate [mitochondrion] + L-Glutamate [mitochondrion] | several | 2.6.1.1, 2.6.1.5, 2.6.1.57, 2.6.1.9 | Got2 | -